De Novo Triacylglycerol Biosynthesis TG(14:0/18:1(11Z)/18:4(6Z,9Z,12Z,15Z)) (SMP0095779, PW096802)

Organism: Drosophila melanogaster
Category: Metabolic

Summary
A triglyceride (TG, triacylglycerol, TAG, or triacylglyceride) is an ester derived from glycerol and three fatty acids. Triglycerides are the main constituents of body fat in humans and other animals, as well as vegetable fat (Wikipedia). De novo biosynthesis of triglycerides is also known as the phosphatidic acid pathway. All membrane-localized enzymes are coloured dark green in the image. First, dihydroxyacetone phosphate (or glycerone phosphate) from glycolysis is used by the cytoplasmic enzyme glycerol-3-phosphate dehydrogenase [NAD(+)] to synthesize sn-glycerol 3-phosphate. Second, the mitochondrial outer membrane enzyme glycerol-3-phosphate acyltransferase esterifies an acyl-group to the sn-1 position of sn-glycerol 3-phosphate to form 1-acyl-sn-glycerol 3-phosphate (lysophosphatidic acid or LPA). The next three steps are localized to the endoplasmic reticulum membrane. The enzyme 1-acyl-sn-glycerol-3-phosphate acyltransferase converts LPA into phosphatidic acid (1,2-diacyl-sn-glycerol 3-phosphate) by esterifying an acyl-group to the sn-2 position of the glycerol backbone. Next, phosphatidate phosphatase catalyzes the conversion of phosphatidic acid into diacylglycerol. Last, the enzyme diacylglycerol O-acyltransferase synthesizes triacylglycerol from diacylglycerol and a fatty acyl-CoA.

Reactions and transport
1. NADH + Dihydroxyacetone phosphate + Hydrogen Ion => NAD + Glycerol 3-phosphate; enzyme: Glycerol-3-phosphate dehydrogenase [NAD(+)], cytoplasmic (Gpdh)
2. Tetradecanoyl-CoA + Glycerol 3-phosphate => Coenzyme A + LPA(14:0/0:0); enzyme: BcDNA.GH07066 (mino)
3. Transport: LPA(14:0/0:0) [Mitochondrial Outer Membrane] => LPA(14:0/0:0) [Endoplasmic Reticulum Membrane]
4. LPA(14:0/0:0) + cis-Vaccenoyl-CoA => Coenzyme A + PA(14:0/18:1(11Z)); enzyme: 1-acyl-sn-glycerol-3-phosphate acyltransferase (Agpat1)
5. Water + PA(14:0/18:1(11Z)) => DG(14:0/18:1(11Z)/0:0) + Phosphate; enzyme: Phosphatidate phosphatase (wun)
6. DG(14:0/18:1(11Z)/0:0) + Stearidonoyl-CoA => Coenzyme A + TG(14:0/18:1(11Z)/18:4(6Z,9Z,12Z,15Z)); enzyme: O-acyltransferase (CG8112)

Linked pathways
Glycolysis via Dihydroxyacetone phosphate

Proteins
Putative phosphatidate phosphatase (wun, Q9V576); BcDNA.GH07066 (mino, Q9Y137); O-acyltransferase (CG8112, Q8MYW9); 1-acyl-sn-glycerol-3-phosphate acyltransferase (Agpat1, Q9VYJ4); Glycerol-3-phosphate dehydrogenase [NAD(+)], cytoplasmic (Gpdh, Q9VML0)

Metabolites
Coenzyme A; DG(14:0/18:1(11Z)/0:0); Dihydroxyacetone phosphate; Glycerol 3-phosphate; Hydrogen Ion; LPA(14:0/0:0); NAD; NADH; PA(14:0/18:1(11Z)); Phosphate; Stearidonoyl-CoA; TG(14:0/18:1(11Z)/18:4(6Z,9Z,12Z,15Z)); Tetradecanoyl-CoA; Water; cis-Vaccenoyl-CoA